filtered-Reactions.tbl (DriesClose/Validation-PaRMMoSaHN): 3-hydroxypropanoate cycle
Organism: an organism or community that the file does not name
5 reactions and 3 genes.

reaction | equation | compartment | EC | gene rule | PMID
Propanoyl-CoA:carbon-dioxide ligase (ADP-forming) | ATP + H2CO3 + Propionyl-CoA -> H+ + ADP + Phosphate + D-methylmalonyl-CoA | cytosol | 6.4.1.3 | BPNJPA_07110 | -
Acetyl-CoA carbon-dioxide ligase | Acetyl-CoA + carboxybiotin -> Malonyl-CoA + BIOT | cytosol | 2.1.3.15 | BPNJPA_01085 | -
butanoyl-CoA:carbon-dioxide ligase (ADP-forming) | 4 H+ + ATP + H2CO3 + Butyryl-CoA -> ADP + Phosphate + Ethylmalonyl-CoA | cytosol | 6.4.1.3 | BPNJPA_07110 | -
biotin-carboxyl-carrier-protein:carbon-dioxide ligase (ADP-forming) | ATP + H2CO3 + Holo-[carboxylase] -> H+ + ADP + Phosphate + Carboxybiotin-carboxyl-carrier protein | cytosol | 6.3.4.14 | BPNJPA_01090 | -
Acetyl-CoA:carbon-dioxide ligase (ADP-forming) | Acetyl-CoA + Carboxybiotin-carboxyl-carrier protein -> Malonyl-CoA + Holo-[carboxylase] | cytosol | 2.1.3.15 | BPNJPA_01085 | -

Genes: BPNJPA_07110, BPNJPA_01085, BPNJPA_01090